One subsystem of JX_bin_15_pep (JianfengLiu1/Biohydrogen_GEMs_iMeta), a genome-scale metabolic model of an organism or community that the file does not name: 4 reactions and 4 genes.
The model file names no subsystems; reactions are grouped by the subsystem or pathway that their identifiers have in BiGG, VMH, KEGG or MetaCyc, so a group may be only a fragment of its pathway.

reaction | equation | compartment | EC | gene rule | PMID
Dihydrodipicolinate reductase (NADH) reversible | 2,3-Dihydrodipicolinate + H+ + NADH => NAD+ + 2,3,4,5-Tetrahydrodipicolinate | cytosol | 1.3.1.26 | JX_bin_15_GM000073 | -
L-2,3,4,5-tetrahydrodipicolinate N2-acetyltransferase | Acetyl-CoA + H2O + 2,3,4,5-Tetrahydrodipicolinate <=> CoA + N-Acetyl-L-2-amino-6-oxopimelate | cytosol | 2.3.1.-, 2.3.1.89 | - | -
E N-acetyl-L,L-diaminopimelate aminotransferase | L-Glutamate + N-Acetyl-L-2-amino-6-oxopimelate <=> 2-Oxoglutarate + N6-Acetyl-LL-2,6-diaminoheptanedioate | cytosol | 2.6.1.- | JX_bin_15_GM000722 | -
N-acetyl-L,L-diaminopimelate deacetylase | H2O + N6-Acetyl-LL-2,6-diaminoheptanedioate <=> LL-2,6-Diaminoheptanedioate + Acetate | cytosol | 3.5.1.47 | JX_bin_15_GM000726 or JX_bin_15_GM001188 | -

Subsystem: Lysine biosynthesis